Path2Models BMID000000141126: Butanoate metabolism
Organism: Propionibacterium freudenreichii subsp. shermanii (strain ATCC 9614 / CIP 103027 / CIRM-BIA1)
12 reactions and 23 genes.
The model assigns no subsystems; reactions are grouped by the KEGG pathway of their KEGG reaction, so a group may be only a fragment of its pathway. Arrows are two-way because the pipeline did not curate directions.

1. (S)-3-Hydroxybutanoyl-CoA hydro-lyase (MNXR1863_i), EC 4.2.1.-, 4.2.1.116, 4.2.1.17, 4.2.1.55
   H2O + crotonoyl-CoA(4-) ⇌ (S)-3-hydroxybutanoyl-CoA(4-)  (intracellular)
   Genes: PFREUD_06950

2. Acetyl-CoA:acetyl-CoA C-acetyltransferase (MNXR341_i), EC 2.3.1.16, 2.3.1.9
   CoA + acetoacetyl-CoA(4-) ⇌ 2 acetyl-CoA(4-)  (intracellular)
   Genes: PFREUD_02820

3. Acetyl-CoA:formate C-acetyltransferase (MNXR4175_i), EC 1.97.1.4, 2.3.1.54
   CoA + pyruvate ⇌ acetyl-CoA(4-) + formate  (intracellular)
   Genes: PFREUD_02190 or PFREUD_02200 or PFREUD_02210 or PFREUD_09310 or PFREUD_09470 or PFREUD_10890

4. pyruvate:ferredoxin 2-oxidoreductase (CoA-acetylating) (MNXR56605_i), EC 1.2.7.-, 1.2.7.1
   H(+) + CO(2) + reduced ferredoxin + acetyl-CoA(4-) ⇌ CoA + oxidized ferredoxin + pyruvate  (intracellular)
   Genes: PFREUD_02190 or PFREUD_02200 or PFREUD_02210 or PFREUD_09310 or PFREUD_09470 or PFREUD_10890 or PFREUD_01840 or PFREUD_07070

5. pyruvate:pyruvate acetaldehydetransferase (decarboxylating) (MNXR392_i), EC 2.2.1.6, 4.1.3.18
   H(+) + 2 pyruvate ⇌ CO(2) + 2-acetyllactate  (intracellular)
   Genes: PFREUD_13400 or PFREUD_13410

6. 2-Acetolactate carboxy-lyase (MNXR391_i), EC 4.1.1.5
   H(+) + 2-acetyllactate ⇌ CO(2) + (R)-acetoin  (intracellular)
   Genes: PFREUD_11610

7. L-glutamate 1-carboxy-lyase (4-aminobutanoate-forming) (MNXR31600_i), EC 4.1.1.15, 4.1.1.19
   H(+) + L-glutamate ⇌ CO(2) + 4-aminobutanoate  (intracellular)
   Genes: PFREUD_23230

8. 4-aminobutanoate:2-oxoglutarate aminotransferase (MNXR30569_i), EC 2.6.1.19
   4-oxobutanoate + L-glutamate ⇌ 4-aminobutanoate + 2-oxoglutarate  (intracellular)
   Genes: PFREUD_09540 or PFREUD_21920

9. 4-aminobutyrate transaminase (pyruvate dependent) (MNXR22781_i), EC 2.6.1.-, 2.6.1.96
   4-oxobutanoate + L-alanine zwitterion ⇌ 4-aminobutanoate + pyruvate  (intracellular)
   Genes: PFREUD_09540 or PFREUD_21920

10. Succinate-semialdehyde:NAD+ oxidoreductase (MNXR4909_i), EC 1.2.1.16, 1.2.1.24
   2 H(+) + NADH(2-) + succinate(2-) ⇌ 4-oxobutanoate + H2O + NAD(+)  (intracellular)
   Genes: PFREUD_15340

11. Succinate-semialdehyde:NADP+ oxidoreductase (MNXR4910_i), EC 1.2.1.16, 1.2.1.79
   2 H(+) + succinate(2-) + NADPH ⇌ 4-oxobutanoate + H2O + NADP(+)  (intracellular)
   Genes: PFREUD_15340

12. Succinate:ubiquinone oxidoreductase (MNXR35686_i), EC 1.3.5.1
   succinate(2-) + Ubiquinone ⇌ Ubiquinol + fumarate(2-)  (intracellular)
   Genes: PFREUD_09240 or PFREUD_09250 or PFREUD_09260 or PFREUD_14300 or PFREUD_14310 or PFREUD_14320